One subsystem of 1703345.0 (lanl/friendlyNets), a genome-scale metabolic model of Niastella vici: 14 reactions and 15 genes.
The model file names no subsystems; reactions are grouped by the subsystem or pathway that their identifiers have in BiGG, VMH, KEGG or MetaCyc, so a group may be only a fragment of its pathway.

1. ATP:D-fructose-1-phosphate 6-phosphotransferase, EC 2.7.1.56
   ATP + D-fructose-1-phosphate → ADP + H+ + D-fructose-1,6-bisphosphate  (cytosol)
   Genes: WP_081147535.1

2. D-Fructose 1-phosphate D-glyceraldehyde-3-phosphate-lyase, EC 4.1.2.13
   D-fructose-1-phosphate ⇌ D-Glyceraldehyde + Glycerone-phosphate  (cytosol)
   Genes: WP_245843494.1

3. L-Rhamnulose-1-phosphate lactaldehyde-lyase, EC 4.1.2.19
   L-Rhamnulose 1-phosphate ⇌ Glycerone-phosphate + L-Lactaldehyde  (cytosol)
   Genes: WP_081145408.1 and WP_081145408.1

4. GDP-L-fucose:NADP+ 4-oxidoreductase (3,5-epimerizing), EC 1.1.1.271
   GDP-L-fucose + NADP ⇌ NADPH + H+ + GDP-4-dehydro-D-rhamnose  (cytosol)
   Genes: WP_081144573.1 or WP_081147666.1

5. D-Glucitol:NAD+ 2-oxidoreductase, EC 1.1.1.124, 1.1.1.138, 1.1.1.14
   Sorbitol + NAD ⇌ NADH + H+ + D-Fructose  (cytosol)
   Genes: WP_081144844.1 or WP_081152945.1

6. L-Rhamnose ketol-isomerase, EC 5.3.1.14
   L-Rhamnose ⇌ L-Rhamnulose  (cytosol)
   Genes: WP_081145406.1

7. L-Rhamnose ketol-isomerase, EC 5.3.1.14
   beta-L-Rhamnose ⇌ L-Rhamnulose  (cytosol)
   Genes: WP_081145406.1

8. L-Rhamnose ketol-isomerase, EC 5.3.1.14
   alpha-L-Rhamnose ⇌ L-Rhamnulose  (cytosol)
   Genes: WP_081145406.1

9. D-Mannose 6-phosphate 1,6-phosphomutase, EC 5.4.2.8
   D-mannose-6-phosphate ⇌ D-Mannose1-phosphate  (cytosol)
   Genes: WP_081147922.1

10. GTP:alpha-D-mannose-1-phosphate guanylyltransferase, EC 2.7.7.13
   D-Mannose1-phosphate + GTP → PPi + GDP-mannose  (cytosol)
   Genes: WP_081144919.1 or WP_081147662.1

11. GDP-mannose 4,6-hydro-lyase (GDP-4-dehydro-6-deoxy-D-mannose-forming), EC 4.2.1.47
   GDP-mannose → GDP-4-dehydro-D-rhamnose + H2O  (cytosol)
   Genes: WP_081144581.1 or WP_081147667.1 or WP_081144575.1

12. GDP-D-mannose:NAD+ 6-oxidoreductase, EC 1.1.1.132
   H2O + 2 NAD + GDP-mannose ⇌ GDP-D-mannuronate + 2 NADH + 3 H+  (cytosol)
   Genes: WP_081155635.1

13. GDP:D-mannose-1-phosphate guanylyltransferase, EC 2.7.7.22
   GDP + D-Mannose1-phosphate → Phosphate + GDP-mannose  (cytosol)
   Genes: WP_081144919.1 or WP_081147662.1

14. D-mannose-6-phosphate aldose-ketose-isomerase, EC 5.3.1.8
   D-mannose-6-phosphate → 6-O-phosphonato-beta-D-fructofuranose  (cytosol)

Genes: WP_081144581.1, WP_081147667.1, WP_081144575.1, WP_081144919.1, WP_081147662.1, WP_081147535.1, WP_081155635.1, WP_245843494.1, WP_081144573.1, WP_081147666.1, WP_081144844.1, WP_081152945.1, WP_081145406.1, WP_081145408.1, WP_081147922.1

Subsystem: Fructose and mannose metabolism